One subsystem of iUTI89_1310 (pascalaldo/bigg_models_data), a genome-scale metabolic model of an organism or community that the file does not name: 9 reactions and 8 genes.
The model file names no subsystems; reactions are grouped by the subsystem or pathway that their identifiers have in BiGG, VMH, KEGG or MetaCyc, so a group may be only a fragment of its pathway.

reaction | equation | compartment | EC | gene rule | PMID
Aminoacetone:oxygen oxidoreductase(deaminating)(flavin-containing) | Aminoacetone + H2O + O2 => Hydrogen peroxide + Methylglyoxal + Ammonium | cytosol | 1.4.3.21, 1.4.3.4, 1.4.3.6 | - | -
aldose reductase (methylglyoxal) | H+ + Methylglyoxal + NADPH => Acetol + NADP+ | cytosol | 1.1.1, 1.1.1.- | UTI89_C3432 or UTI89_C0226 or UTI89_C1977 or UTI89_C3422 | -
glyoxalase III | H2O + Methylglyoxal => H+ + D-Lactate | cytosol | 4.2.1.130 | - | -
D-Lactaldehyde:NAD+ 1-oxidoreductase | H+ + Methylglyoxal + NADH => D-Lactaldehyde + NAD+ | cytosol | 1.1.1.78, 1.1.1.79 | UTI89_C4536 | -
lacaldehyde reductase (R-propane-1,2-diol forming) | H+ + D-Lactaldehyde + NADH <=> (R)-Propane-1,2-diol + NAD+ | cytosol | 1.1.1.77 | - | -
L-Lactaldehyde:NADP+ 1-oxidoreductase | H+ + Methylglyoxal + NADPH => L-Lactaldehyde + NADP+ | cytosol | 1.1.1.283, 1.2.1.49 | - | -
lactoylglutathione lyase | Reduced glutathione + Methylglyoxal => (R)-S-Lactoylglutathione | cytosol | 4.4.1.5 | UTI89_C1842 | -
hydroxyacylglutathione hydrolase | H2O + (R)-S-Lactoylglutathione => Reduced glutathione + H+ + D-Lactate | cytosol | 3.1.2.6 | UTI89_C0231 | -
methylglyoxal synthase | Dihydroxyacetone phosphate => Methylglyoxal + Phosphate | cytosol | 4.2.3.3 | UTI89_C1029 | -

Genes: UTI89_C3432, UTI89_C0226, UTI89_C1977, UTI89_C3422, UTI89_C0231, UTI89_C4536, UTI89_C1842, UTI89_C1029

Subsystem: Methylglyoxal Metabolism